Tyrosine metabolism - Bifidobacterium bifidum BGN4
KEGG pathway bbf00350
Organism: Bifidobacterium bifidum BGN4 (Prokaryotes > Bacteria > Actinomycetota > Bifidobacterium)
The steps and any description are KEGG's general ones. This genome's genes are matched to them by orthology.
Class: Metabolism > Amino acid metabolism

## Reactions
L-Tyrosine <=> 3-(4-Hydroxyphenyl)pyruvate. L-Tyrosine + 2-Oxoglutarate <=> 3-(4-Hydroxyphenyl)pyruvate + L-Glutamate (R00734, EC 2.6.1.1, 2.6.1.9). Catalysed by aspartate aminotransferase: aspC (BBB_0239); histidinol-phosphate aminotransferase: hisC (BBB_0506); aspartate aminotransferase: patA (BBB_0274).
3,4-Dihydroxyphenylethyleneglycol <=> 3,4-Dihydroxymandelaldehyde. 3,4-Dihydroxyphenylethyleneglycol + NAD+ <=> 3,4-Dihydroxymandelaldehyde + NADH + H+ (R04880, EC 1.1.1.1). Catalysed by acetaldehyde dehydrogenase / alcohol dehydrogenase: adh (BBB_1544).
